Cardiolipin Biosynthesis CL(10:0/14:0/18:1(11Z)/26:1(9Z)) (PW004163)

Organism: Saccharomyces cerevisiae S288C
Source: YMDB

Proteins:
Probable 1-acyl-sn-glycerol-3-phosphate acyltransferase (SLC1, YDL052C, P33333); Glycerol-3-phosphate O-acyltransferase 1 (GPT1, YBL011W, P32784); Glycerol-3-phosphate O-acyltransferase 2 (GPT2, YKR067W, P36148); Lysophospholipid acyltransferase (ALE1, YOR175C, Q08548); CDP-diacylglycerol--glycerol-3-phosphate 3-phosphatidyltransferase (PGS1, YCL004W, P25578); Phosphatidate cytidylyltransferase (CDS1, YBR029C, P38221); Cardiolipin synthase (CRD1, YDL142C, Q07560); Lipase 5 (TGL5, YOR081C, Q12043); Lipase 4 (TGL4, YKR089C, P36165); Phosphatidylglycerophosphatase GEP4, mitochondrial (GEP4, YHR100C, P38812); Taz1p (N1NWI7); Cld1p (N1P9W4); Mitochondrial distribution and morphology protein 35 (MDM35, YKL053C-A, O60200); Mitochondrial distribution and morphology protein 10 (MDM10, YAL010C, P18409); Maintenance of mitochondrial morphology protein 1 (MMM1, YLL006W, P41800); Mitochondrial distribution and morphology protein 34 (MDM34, YGL219C, P53083); Phosphatidate cytidylyltransferase, mitochondrial (TAM41, YGR046W, P53230); Protein UPS1, mitochondrial (UPS1, YLR193C, Q05776); Lysophosphatidic acid:oleoyl-CoA acyltransferase 1 (LOA1, YPR139C, Q06508); Mitochondrial distribution and morphology protein 12 (MDM12, YOL009C, Q92328)

Metabolites:
Coenzyme A; Glycerol 3-phosphate; Pyrophosphate; LPA(16:0/0:0); Cytidine triphosphate; Palmityl-CoA; Dihydroxyacetone phosphate; Cytidine monophosphate; NADPH; NADP; hexadec-2-enoyl-CoA; palmitoyl-CoA; hydron; water; phosphate; PA(16:0/16:1(9Z)); CL(10:0/14:0/18:1(11Z)/26:1(9Z)); 1-MLCL(0:0/16:0/16:0/16:0); 2-MLCL(16:0/16:0/16:0/0:0); CDP-DG(10:0/14:0); CDP-DG(18:1(11Z)/26:1(9Z)); PA(10:0/14:0); PGP(16:0/16:0); PG(16:0/16:0); Glycerone phosphate

Reactions of these enzymes among the pathway's metabolites:
1. PA(10:0/14:0) + Hydrogen Ion + Cytidine triphosphate => Pyrophosphate + CDP-DG(10:0/14:0); enzyme: Phosphatidate cytidylyltransferase (CDS1), Phosphatidate cytidylyltransferase, mitochondrial (TAM41)
2. CDP-DG(10:0/14:0) + Glycerol 3-phosphate => PGP(16:0/16:0) + Hydrogen Ion + Cytidine monophosphate; enzyme: CDP-diacylglycerol--glycerol-3-phosphate 3-phosphatidyltransferase (PGS1)
3. PGP(16:0/16:0) + water => phosphate + PG(16:0/16:0); enzyme: Phosphatidylglycerophosphatase GEP4, mitochondrial (GEP4)
4. PG(16:0/16:0) + CDP-DG(18:1(11Z)/26:1(9Z)) => Cytidine monophosphate + Hydrogen Ion + CL(10:0/14:0/18:1(11Z)/26:1(9Z)); enzyme: Cardiolipin synthase (CRD1)
5. CL(10:0/14:0/18:1(11Z)/26:1(9Z)) => 1-MLCL(0:0/16:0/16:0/16:0); enzyme: Cld1p (N1P9W4)
6. 2-MLCL(16:0/16:0/16:0/0:0) => CL(10:0/14:0/18:1(11Z)/26:1(9Z)); enzyme: Taz1p (N1NWI7)